One subsystem of Path2Models BMID000000140845, a genome-scale metabolic model of Bartonella henselae (strain ATCC 49882 / Houston 1): 18 reactions and 13 genes.
The model assigns no subsystems; reactions are grouped by the KEGG pathway of their KEGG reaction, so a group may be only a fragment of its pathway. Arrows are two-way because the pipeline did not curate directions.

reaction | equation | compartment | EC | gene rule | PMID
D-fructose-1,6-bisphosphate D-glyceraldehyde-3-phosphate-lyase (glycerone-phosphate-forming) | D-fructofuranose 1,6-bisphosphate(4-) <-> D-glyceraldehyde 3-phosphate + glycerone phosphate | intracellular | 4.1.2.13 | BH15060 | -
D-glyceraldehyde-3-phosphate:NAD+ oxidoreductase (phosphorylating) | H(+) + NADH(2-) + 3-phosphonato-D-glyceroyl phosphate(4-) <-> D-glyceraldehyde 3-phosphate + NAD(+) + phosphate | intracellular | 1.2.1.12, 1.2.1.13, 1.2.1.59 | BH15080 | -
D-glyceraldehyde-3-phosphate aldose-ketose-isomerase | glycerone phosphate <-> D-glyceraldehyde 3-phosphate | intracellular | 5.3.1.1 | BH05680 | -
Sedoheptulose-7-phosphate:D-glyceraldehyde-3-phosphate glycolaldehyde transferase | sedoheptulose 7-phosphate(2-) + D-glyceraldehyde 3-phosphate <-> D-xylulose 5-phosphate(2-) + D-ribose 5-phosphate | intracellular | 2.2.1.1 | BH15090 | -
D-ribose-5-phosphate aldose-ketose-isomerase | D-ribulose 5-phosphate(2-) <-> D-ribose 5-phosphate | intracellular | 5.3.1.20, 5.3.1.6 | BH06410 | -
D-Ribulose-5-phosphate 3-epimerase | D-xylulose 5-phosphate(2-) <-> D-ribulose 5-phosphate(2-) | intracellular | 5.1.3.1 | BH09680 | -
D-Fructose 6-phosphate:D-glyceraldehyde-3-phosphate glycolaldehyde transferase | D-xylulose 5-phosphate(2-) + D-erythrose 4-phosphate(2-) <-> D-glyceraldehyde 3-phosphate + beta-D-fructofuranose 6-phosphate(2-) | intracellular | 2.2.1.1 | BH15090 | -
D-glyceraldehyde-3-phosphate:NADP+ oxidoreductase (phosphorylating) | H(+) + 3-phosphonato-D-glyceroyl phosphate(4-) + NADPH <-> NADP(+) + D-glyceraldehyde 3-phosphate + phosphate | intracellular | 1.2.1.13, 1.2.1.59 | BH15080 | -
(S)-Malate:NADP+ oxidoreductase(oxaloacetate-decarboxylating) | CO(2) + pyruvate + NADPH <-> NADP(+) + (S)-malate | intracellular | 1.1.1.38, 1.1.1.39, 1.1.1.40, 4.1.1.3 | BH01010 or BH07470 | -
(S)-malate:NAD+ oxidoreductase | H(+) + NADH(2-) + oxaloacetate <-> NAD(+) + (S)-malate | intracellular | 1.1.1.299, 1.1.1.37, 1.1.1.38 | BH16570 | -
(S)-malate:NAD+ oxidoreductase (decarboxylating) | NAD(+) + (S)-malate <-> NADH(2-) + CO(2) + pyruvate | intracellular | 1.1.1.38, 1.1.1.39, 1.1.1.40, 4.1.1.3 | BH01010 or BH07470 | -
ATP:pyruvate,phosphate phosphotransferase | pyruvate + ATP + phosphate <-> H(+) + diphosphate(3-) + AMP + phosphoenolpyruvate | intracellular | 2.7.9.1 | BH04570 | -
L-Alanine:2-oxoglutarate aminotransferase | pyruvate + L-glutamate <-> 2-oxoglutarate + L-alanine zwitterion | intracellular | 2.6.1.2 | BH11640 | -
L-Aspartate:2-oxoglutarate aminotransferase | oxaloacetate + L-glutamate <-> 2-oxoglutarate + L-aspartate(1-) | intracellular | 2.6.1.1 | BH11640 | -
(S)-malate:NADP+ oxidoreductase | H(+) + oxaloacetate + NADPH <-> NADP(+) + (S)-malate | intracellular | 1.1.1.299, 1.1.1.82 | BH16570 | -
D-Fructose-1,6-bisphosphate 1-phosphohydrolase | H2O + D-fructofuranose 1,6-bisphosphate(4-) <-> beta-D-fructofuranose 6-phosphate(2-) + phosphate | intracellular | 3.1.3.11 | BH10020 | -
Sedoheptulose 1,7-bisphosphate D-glyceraldehyde-3-phosphate-lyase | D-erythrose 4-phosphate(2-) + glycerone phosphate <-> sedoheptulose 1,7-bisphosphate(4-) | intracellular | 4.1.2.-, 4.1.2.13 | BH15060 | -
ATP:3-phospho-D-glycerate 1-phosphotransferase | 3-phosphonato-D-glyceroyl phosphate(4-) + ADP <-> 3-phospho-D-glycerate + ATP | intracellular | 2.7.2.3 | BH15070 | -

Subsystem: Carbon fixation in photosynthetic organisms